Phenylalanine, tyrosine and tryptophan biosynthesis - Saccharolobus islandicus LAL14/1
KEGG pathway sic00400
Organism: Saccharolobus islandicus LAL14/1 (Prokaryotes > Archaea > Thermoproteota > Saccharolobus)
The steps and any description are KEGG's general ones. This genome's genes are matched to them by orthology.
Class: Metabolism > Amino acid metabolism

Shikimate pathway, phosphoenolpyruvate + erythrose-4P => chorismate (module M00022, complete in this genome)
(1) Phosphoenolpyruvate + D-Erythrose 4-phosphate => 2-Dehydro-3-deoxy-D-arabino-heptonate 7-phosphate. Phosphoenolpyruvate + D-Erythrose 4-phosphate + H2O <=> 2-Dehydro-3-deoxy-D-arabino-heptonate 7-phosphate + Orthophosphate (R01826, EC 2.5.1.54). Catalysed by 3-deoxy-7-phosphoheptulonate synthase: SiL_1688.
(2) 2-Dehydro-3-deoxy-D-arabino-heptonate 7-phosphate => 3-Dehydroquinate. 2-Dehydro-3-deoxy-D-arabino-heptonate 7-phosphate <=> 3-Dehydroquinate + Orthophosphate (R03083, EC 4.2.3.4). Catalysed by 3-dehydroquinate synthase: SiL_1687.
(3) 3-Dehydroquinate <=> 3-Dehydroshikimate. 3-Dehydroquinate <=> 3-Dehydroshikimate + H2O (R03084, EC 4.2.1.10). Catalysed by 3-dehydroquinate dehydratase I: SiL_1682.
(4) 3-Dehydroshikimate <=> Shikimate. Shikimate + NADP+ <=> 3-Dehydroshikimate + NADPH + H+ (R02413, EC 1.1.1.25). Catalysed by shikimate dehydrogenase: SiL_1686.
(5) Shikimate => Shikimate 3-phosphate. ATP + Shikimate <=> ADP + Shikimate 3-phosphate (R02412, EC 2.7.1.71). Catalysed by shikimate kinase: SiL_1684.
(6) Shikimate 3-phosphate <=> 5-O-(1-Carboxyvinyl)-3-phosphoshikimate. Phosphoenolpyruvate + Shikimate 3-phosphate <=> Orthophosphate + 5-O-(1-Carboxyvinyl)-3-phosphoshikimate (R03460, EC 2.5.1.19). Catalysed by 3-phosphoshikimate 1-carboxyvinyltransferase: SiL_1683.
(7) 5-O-(1-Carboxyvinyl)-3-phosphoshikimate => Chorismate. 5-O-(1-Carboxyvinyl)-3-phosphoshikimate <=> Chorismate + Orthophosphate (R01714, EC 4.2.3.5). Catalysed by chorismate synthase: SiL_1685.

Tryptophan biosynthesis, chorismate => tryptophan (module M00023, complete in this genome)
(1) Chorismate => Anthranilate. Chorismate + Ammonia <=> Anthranilate + Pyruvate + H2O (R00985, EC 4.1.3.27). Catalysed by anthranilate synthase component I: SiL_1187; anthranilate synthase component II: SiL_1186. Alternatively: Chorismate + L-Glutamine <=> Anthranilate + Pyruvate + L-Glutamate (R00986, EC 4.1.3.27). Catalysed by anthranilate synthase component I: SiL_1187; anthranilate synthase component II: SiL_1186.
(2) Anthranilate <=> N-(5-Phospho-D-ribosyl)anthranilate. N-(5-Phospho-D-ribosyl)anthranilate + Diphosphate <=> Anthranilate + 5-Phospho-alpha-D-ribose 1-diphosphate (R01073, EC 2.4.2.18). Catalysed by anthranilate phosphoribosyltransferase: SiL_1189.
(3) N-(5-Phospho-D-ribosyl)anthranilate <=> 1-(2-Carboxyphenylamino)-1-deoxy-D-ribulose 5-phosphate (R03509, EC 5.3.1.24). Catalysed by phosphoribosylanthranilate isomerase: SiL_1188.
(4) 1-(2-Carboxyphenylamino)-1-deoxy-D-ribulose 5-phosphate <=> Indoleglycerol phosphate. 1-(2-Carboxyphenylamino)-1-deoxy-D-ribulose 5-phosphate <=> Indoleglycerol phosphate + CO2 + H2O (R03508, EC 4.1.1.48). Catalysed by indole-3-glycerol phosphate synthase: SiL_1185.
(5) Indoleglycerol phosphate <=> L-Tryptophan. L-Serine + Indoleglycerol phosphate <=> L-Tryptophan + D-Glyceraldehyde 3-phosphate + H2O (R02722, EC 4.2.1.20). Catalysed by tryptophan synthase alpha chain: SiL_1190; tryptophan synthase beta chain: SiL_0965, SiL_1191.

Phenylalanine biosynthesis, chorismate => phenylpyruvate => phenylalanine (module M00024, partly present)
(1) Chorismate <=> Prephenate (R01715, EC 5.4.99.5). Catalysed by chorismate mutase / prephenate dehydrogenase: SiL_1689.
(2) Prephenate => Phenylpyruvate. Prephenate <=> Phenylpyruvate + H2O + CO2 (R01373, EC 4.2.1.51). Catalysed by prephenate dehydratase: SiL_1743.
(3) Phenylpyruvate <=> L-Phenylalanine. L-Phenylalanine + 2-Oxoglutarate <=> Phenylpyruvate + L-Glutamate (R00694, EC 2.6.1.1, 2.6.1.9). Catalysed by aspartate aminotransferase: SiL_1184; histidinol-phosphate aminotransferase: SiL_1418, SiL_1545.

Tyrosine biosynthesis, chorismate => HPP => tyrosine (module M00025, partly present)
(1) Chorismate <=> Prephenate. Reaction R01715 (SiL_1689), as in step 1 of module M00024.
(2) Prephenate <=> 3-(4-Hydroxyphenyl)pyruvate. Prephenate + NAD+ <=> 3-(4-Hydroxyphenyl)pyruvate + CO2 + NADH + H+ (R01728, EC 1.3.1.12). Catalysed by chorismate mutase / prephenate dehydrogenase: SiL_1689.
(3) 3-(4-Hydroxyphenyl)pyruvate <=> L-Tyrosine. L-Tyrosine + 2-Oxoglutarate <=> 3-(4-Hydroxyphenyl)pyruvate + L-Glutamate (R00734, EC 2.6.1.1, 2.6.1.9). Catalysed by aspartate aminotransferase: SiL_1184; histidinol-phosphate aminotransferase: SiL_1418, SiL_1545.

Further reactions
* L-Arogenate => L-Phenylalanine. L-Arogenate <=> L-Phenylalanine + H2O + CO2 (R00691, EC 4.2.1.51). Catalysed by prephenate dehydratase: SiL_1743.
* Indoleglycerol phosphate <=> Indole. Indoleglycerol phosphate <=> Indole + D-Glyceraldehyde 3-phosphate (R02340, EC 4.2.1.20). Catalysed by tryptophan synthase alpha chain: SiL_1190; tryptophan synthase beta chain: SiL_0965, SiL_1191.
* Indole => L-Tryptophan. L-Serine + Indole <=> L-Tryptophan + H2O (R00674, EC 4.2.1.20). Catalysed by tryptophan synthase alpha chain: SiL_1190; tryptophan synthase beta chain: SiL_0965, SiL_1191.

Modules complete in this genome
* Shikimate pathway, phosphoenolpyruvate + erythrose-4P => chorismate (M00022)
* Tryptophan biosynthesis, chorismate => tryptophan (M00023)
